bin33.mdl (vicru93/Community-scale-metabolic-modelling-in-AD): Lipopolysaccharide biosynthesis
Organism: an organism or community that the file does not name
12 reactions and 2 genes.
The model file names no subsystems; reactions are grouped by the subsystem or pathway that their identifiers have in BiGG, VMH, KEGG or MetaCyc, so a group may be only a fragment of its pathway.

reaction | equation | compartment | EC | gene rule | PMID
(R)-3-Hydroxytetradecanoly-[acyl-carrier-protein]:UDP-N-acetyl-glucosamine 3-O-(3-hydroxytetradecanoyl)transferase | UDP-N-acetylglucosamine + H+ + HMA → UDP-3-O-(beta-hydroxymyristoyl)-N-acetylglucosamine + ACP | cytosol | 2.3.1.129 | bin33.fa_assembly.RAST.CDS.117_mRNA and bin33.fa_assembly.RAST.CDS.117 | -
UDP-3-O-[(3R)-3-hydroxymyristoyl]-N-acetylglucosamine amidohydrolase | H2O + UDP-3-O-(beta-hydroxymyristoyl)-N-acetylglucosamine → Acetate + UDP-3-O-(beta-hydroxymyristoyl)-D-glucosamine | cytosol | 3.5.1.108 | - | -
(3R)-3-hydroxymyristoyl-[acyl-carrier protein]:UDP-3-O-[(3R)-3-hydroxymyristoyl]-alpha-D-glucosamine N-acetyltransferase | UDP-3-O-(beta-hydroxymyristoyl)-D-glucosamine + HMA → UDP-2,3-bis(3-hydroxytetradecanoyl)glucosamine + ACP | cytosol | 2.3.1.191 | - | -
UDP-2,3-bis(3-hydroxytetradecanoyl)glucosamine:2,3-bis-(3-hydroxytetradecanoyl)-alpha-D-glucosaminyl-1-phosphate 2,3-bis(3-hydroxytetradecanoyl)-glucosaminyltransferase | UDP-2,3-bis(3-hydroxytetradecanoyl)glucosamine + Lipid X → UDP + Lipid A disaccharide | cytosol | 2.4.1.182 | - | -
ATP:2,3,2',3'-tetrakis(3-hydroxytetradecanoyl)-D-glucosaminyl-beta-D-1,6-glucosaminyl-alpha-phosphate 4-O'-phosphotransferase | Lipid A disaccharide + ATP → Lipid IV(A) + ADP + H+ | cytosol | 2.7.1.130 | - | -
CMP-3-deoxy-D-manno-oct-2-ulosonate:lipid IVA 3-deoxy-D-manno-oct-2-ulosonate transferase | CMP-KDO + Lipid IV(A) → CMP + H+ + KDO-lipid IV(A) | cytosol | 2.4.99.12 | - | -
CMP-3-deoxy-D-manno-oct-2-ulosonate:(KDO)-lipid IVA 3-deoxy-D-manno-oct-2-ulosonate transferase | KDO-lipid IV(A) + CMP-KDO → CMP + H+ + kdo2-lipid iva | cytosol | 2.4.99.13 | - | -
Endotoxin Synthesis (lauroyl transferase) | kdo2-lipid iva + Dodecanoyl-ACP → Lauroyl-KDO2-lipid IV(A) + ACP | cytosol | 2.3.1.-, 2.3.1.241 | - | -
UDP-2,3-bis[(3R)-3-hydroxymyristoyl]-alpha-D-glucosamine 2,3-bis[(3R)-3-hydroxymyristoyl]-beta-D-glucosaminyl 1-phosphate phosphohydrolase | H2O + UDP-2,3-bis(3-hydroxytetradecanoyl)glucosamine → 2 H+ + UMP + Lipid X | cytosol | 3.6.1.54 | - | -
phosphoenolpyruvate:D-arabinose-5-phosphate C-(1-carboxyvinyl)transferase (phosphate-hydrolysing, 2-carboxy-2-oxoethyl-forming) | H2O + Phosphoenolpyruvate + D-Arabinose5-phosphate → 3-Deoxy-D-manno-octulosonate8-phosphate + Phosphate | cytosol | 2.5.1.55, 4.1.2.16 | - | -
3-Deoxy-D-manno-octulosonate-8-phosphate 8-phosphohydrolase | H2O + 3-Deoxy-D-manno-octulosonate8-phosphate → KDO + Phosphate | cytosol | 3.1.3.45 | - | -
CTP:3-deoxy-D-manno-octulosonate cytidylyltransferase | CTP + KDO → CMP-KDO + PPi + H+ | cytosol | 2.7.7.38 | - | -

Genes: bin33.fa_assembly.RAST.CDS.117_mRNA, bin33.fa_assembly.RAST.CDS.117